One subsystem of V_parvula (behzadk/ParaGEM), a genome-scale metabolic model of an organism or community that the file does not name: 7 reactions and 7 genes.
The model file names no subsystems; reactions are grouped by the subsystem or pathway that their identifiers have in BiGG, VMH, KEGG or MetaCyc, so a group may be only a fragment of its pathway.

1. D-serine dehydrogenase
   Nicotinamide adenine dinucleotide phosphate + D-Serine <-> 2-Aminomalonate semialdehyde + H+ + Nicotinamide adenine dinucleotide phosphate - reduced  (cytosol)
   Genes: ACZ23770_1

2. L-serine dehydrogenase, EC 1.1.1.276
   Nicotinamide adenine dinucleotide phosphate + L-Serine <-> 2-Aminomalonate semialdehyde + H+ + Nicotinamide adenine dinucleotide phosphate - reduced  (cytosol)
   Genes: ACZ23770_1

3. Glycerate kinase, EC 2.7.1.31
   ATP + (R)-Glycerate -> D-Glycerate 2-phosphate + ADP + H+  (cytosol)

4. Phosphoserine phosphatase (L-serine), EC 3.1.3.3
   H2O + O-Phospho-L-serine -> Phosphate + L-Serine  (cytosol)
   Genes: ACZ25220_1

5. Glycine hydroxymethyltransferase, reversible, EC 2.1.2.1
   L-Serine + 5,6,7,8-Tetrahydrofolate <-> Glycine + H2O + 5,10-Methylenetetrahydrofolate  (cytosol)
   Genes: ACZ24774_1

6. Glycine C-acetyltransferase, EC 2.3.1.37
   Acetyl-CoA + Glycine <-> L-2-Amino-3-oxobutanoate + Coenzyme A  (cytosol)
   Genes: ACZ24686_1

7. L-serine deaminase, EC 4.3.1.19
   L-Serine -> Ammonium + Pyruvate  (cytosol)
   Genes: ACZ25117_1 or (ACZ25198_1 and ACZ25199_1)

Genes: ACZ23770_1, ACZ24774_1, ACZ24686_1, ACZ25220_1, ACZ25117_1, ACZ25198_1, ACZ25199_1

Subsystem: Glycine and Serine Metabolism